# Carbon metabolism - Bacteroides thetaiotaomicron VPI-5482
KEGG pathway bth01200
Organism: Bacteroides thetaiotaomicron VPI-5482 (Prokaryotes > Bacteria > Bacteroidota > Bacteroides)
Projected from a reference pathway through KEGG orthologs, so not all of it need apply to this organism.
Class: Pathway map

Carbon metabolism is the most basic aspect of life. This map presents an overall view of central carbon metabolism, where the number of carbons is shown for each compound denoted by a circle, excluding a cofactor (CoA, CoM, THF, or THMPT) that is replaced by an asterisk. The map contains carbon utilization pathways of glycolysis (map00010), pentose phosphate pathway (map00030), and citrate cycle (map00020), and six known carbon fixation pathways (map00710 and map00720) as well as some pathways of methane metabolism (map00680). The six carbon fixation pathways are: (1) reductive pentose phosphate cycle (Calvin cycle) in plants and cyanobacteria that perform oxygenic photosynthesis, (2) reductive citrate cycle in photosynthetic green sulfur bacteria and some chemolithoautotrophs, (3) 3-hydroxypropionate bi-cycle in photosynthetic green nonsulfur bacteria, two variants of 4-hydroxybutyrate pathways in Crenarchaeota called (4) hydroxypropionate-hydroxybutyrate cycle and (5) dicarboxylate-hydroxybutyrate cycle, and (6) reductive acetyl-CoA pathway in methanogenic bacteria.

[Pentose phosphate pathway (Pentose phosphate cycle) (module M00004, complete in this genome)]
(1) beta-D-Glucose 6-phosphate => D-Glucono-1,5-lactone 6-phosphate. beta-D-Glucose 6-phosphate + NADP+ <=> D-Glucono-1,5-lactone 6-phosphate + NADPH + H+ (R02736, EC 1.1.1.363, 1.1.1.49). Catalysed by glucose-6-phosphate 1-dehydrogenase: BT_1221. Alternatively: beta-D-Glucose 6-phosphate + NAD+ <=> D-Glucono-1,5-lactone 6-phosphate + NADH + H+ (R10907, EC 1.1.1.363). Catalysed by glucose-6-phosphate 1-dehydrogenase: BT_1221.
(2) D-Glucono-1,5-lactone 6-phosphate => 6-Phospho-D-gluconate. D-Glucono-1,5-lactone 6-phosphate + H2O <=> 6-Phospho-D-gluconate (R02035, EC 3.1.1.31). Catalysed by 6-phosphogluconolactonase: BT_1220; 6-phosphogluconolactonase: BT_1122, BT_4399.
(3) 6-Phospho-D-gluconate => D-Ribulose 5-phosphate. 6-Phospho-D-gluconate + NADP+ <=> D-Ribulose 5-phosphate + CO2 + NADPH + H+ (R01528, EC 1.1.1.44). Catalysed by 6-phosphogluconate dehydrogenase: BT_1222. Alternatively: 6-Phospho-D-gluconate + NAD+ <=> D-Ribulose 5-phosphate + CO2 + NADH + H+ (R10221, EC 1.1.1.343). Catalysed by 6-phosphogluconate dehydrogenase: BT_1222.
(4) D-Ribulose 5-phosphate <=> D-Xylulose 5-phosphate (R01529, EC 5.1.3.1). Catalysed by ribulose-phosphate 3-epimerase: BT_3946.
(5) From the product of step 3: D-Ribulose 5-phosphate <=> D-Ribose 5-phosphate. D-Ribose 5-phosphate <=> D-Ribulose 5-phosphate (R01056, EC 5.3.1.6). Catalysed by ribose 5-phosphate isomerase A: BT_1986; ribose 5-phosphate isomerase B: BT_0346.
(6) D-Ribose 5-phosphate + D-Xylulose 5-phosphate <=> Sedoheptulose 7-phosphate + D-Glyceraldehyde 3-phosphate. Sedoheptulose 7-phosphate + D-Glyceraldehyde 3-phosphate <=> D-Ribose 5-phosphate + D-Xylulose 5-phosphate (R01641, EC 2.2.1.1). Catalysed by transketolase: BT_0347.
(7) Sedoheptulose 7-phosphate + D-Glyceraldehyde 3-phosphate <=> D-Erythrose 4-phosphate + D-Fructose 6-phosphate (R08575, EC 2.2.1.2). Catalysed by transaldolase: BT_1658.
(8) D-Erythrose 4-phosphate + D-Xylulose 5-phosphate <=> D-Fructose 6-phosphate + D-Glyceraldehyde 3-phosphate. D-Fructose 6-phosphate + D-Glyceraldehyde 3-phosphate <=> D-Erythrose 4-phosphate + D-Xylulose 5-phosphate (R01067, EC 2.2.1.1). Catalysed by transketolase: BT_0347.
(9) D-Fructose 6-phosphate <=> alpha-D-Glucose 6-phosphate. alpha-D-Glucose 6-phosphate <=> D-Fructose 6-phosphate (R13199, EC 5.3.1.9). Catalysed by glucose-6-phosphate isomerase: BT_2124.
(10) alpha-D-Glucose 6-phosphate <=> beta-D-Glucose 6-phosphate (R02739, EC 5.3.1.9). Catalysed by glucose-6-phosphate isomerase: BT_2124.

[Glycolysis (Embden-Meyerhof pathway), glucose => pyruvate (module M00001, complete in this genome)]
(1) alpha-D-Glucose => alpha-D-Glucose 6-phosphate. ATP + alpha-D-Glucose <=> ADP + alpha-D-Glucose 6-phosphate (R01786, EC 2.7.1.1, 2.7.1.2). Catalysed by hexokinase: BT_2430; glucokinase: BT_2493, BT_3600, BT_4654.
(2) alpha-D-Glucose 6-phosphate <=> D-Fructose 6-phosphate. Reaction R13199 (BT_2124), as in step 9 of module M00004.
(3) D-Fructose 6-phosphate => D-Fructose 1,6-bisphosphate. ATP + D-Fructose 6-phosphate <=> ADP + D-Fructose 1,6-bisphosphate (R00756, EC 2.7.1.11). Catalysed by 6-phosphofructokinase 1: BT_1102, BT_2062; ATP-dependent phosphofructokinase / diphosphate-dependent phosphofructokinase: BT_3356.
(4) D-Fructose 1,6-bisphosphate <=> Glycerone phosphate + D-Glyceraldehyde 3-phosphate (R01068, EC 4.1.2.13). Catalysed by fructose-bisphosphate aldolase, class II: BT_1691; fructose-bisphosphate aldolase, class I: BT_1106, BT_1659.
(5) Glycerone phosphate <=> D-Glyceraldehyde 3-phosphate. D-Glyceraldehyde 3-phosphate <=> Glycerone phosphate (R01015, EC 5.3.1.1). Catalysed by triosephosphate isomerase (TIM): BT_3929.
(6) D-Glyceraldehyde 3-phosphate <=> 3-Phospho-D-glyceroyl phosphate. D-Glyceraldehyde 3-phosphate + Orthophosphate + NAD+ <=> 3-Phospho-D-glyceroyl phosphate + NADH + H+ (R01061, EC 1.2.1.12). Catalysed by glyceraldehyde 3-phosphate dehydrogenase (phosphorylating): BT_4263.
(7) 3-Phospho-D-glyceroyl phosphate <=> 3-Phospho-D-glycerate. ATP + 3-Phospho-D-glycerate <=> ADP + 3-Phospho-D-glyceroyl phosphate (R01512, EC 2.7.2.3). Catalysed by phosphoglycerate kinase: BT_1672.
(8) 3-Phospho-D-glycerate <=> 2-Phospho-D-glycerate. 2-Phospho-D-glycerate <=> 3-Phospho-D-glycerate (R01518, EC 5.4.2.11, 5.4.2.12). Catalysed by 2,3-bisphosphoglycerate-dependent phosphoglycerate mutase: BT_1105, BT_1660; 2,3-bisphosphoglycerate-independent phosphoglycerate mutase: BT_3419; 2,3-bisphosphoglycerate-independent phosphoglycerate mutase: BT_2402.
(9) 2-Phospho-D-glycerate <=> Phosphoenolpyruvate. 2-Phospho-D-glycerate <=> Phosphoenolpyruvate + H2O (R00658, EC 4.2.1.11). Catalysed by enolase 1/2/3: BT_4572.
(10) Phosphoenolpyruvate => Pyruvate. ATP + Pyruvate <=> ADP + Phosphoenolpyruvate (R00200, EC 2.7.1.40). Catalysed by pyruvate kinase: BT_2841.

[Citrate cycle (TCA cycle, Krebs cycle) (module M00009, complete in this genome)]
(1) Acetyl-CoA + Oxaloacetate <=> Citrate. Citrate + CoA <=> Acetyl-CoA + H2O + Oxaloacetate (R00351, EC 2.3.3.1, 2.3.3.5). Catalysed by citrate synthase: BT_2070.
(2) Citrate => Isocitrate. Citrate <=> cis-Aconitate + H2O (R01325, EC 4.2.1.3). Catalysed by aconitate hydratase: BT_2072. Then: Isocitrate <=> cis-Aconitate + H2O (R01900, EC 4.2.1.3). Catalysed by aconitate hydratase: BT_2072. Alternatively: Citrate <=> Isocitrate (R01324, EC 4.2.1.3). Catalysed by aconitate hydratase: BT_2072.
(3) Isocitrate => 2-Oxoglutarate. Isocitrate + NADP+ <=> Oxalosuccinate + NADPH + H+ (R01899, EC 1.1.1.42). Catalysed by isocitrate dehydrogenase: BT_2071. Then: Oxalosuccinate <=> 2-Oxoglutarate + CO2 (R00268, EC 1.1.1.42). Catalysed by isocitrate dehydrogenase: BT_2071. Alternatively: Isocitrate + NADP+ <=> 2-Oxoglutarate + CO2 + NADPH + H+ (R00267, EC 1.1.1.42). Catalysed by isocitrate dehydrogenase: BT_2071.
(4) 2-Oxoglutarate + Enzyme N6-(lipoyl)lysine => [Dihydrolipoyllysine-residue succinyltransferase] S-succinyldihydrolipoyllysine. Reaction R00621 then R03316 or R01700. No gene is listed for this step.
(5) [Dihydrolipoyllysine-residue succinyltransferase] S-succinyldihydrolipoyllysine => Succinyl-CoA + Enzyme N6-(dihydrolipoyl)lysine. Succinyl-CoA + Enzyme N6-(dihydrolipoyl)lysine <=> CoA + [Dihydrolipoyllysine-residue succinyltransferase] S-succinyldihydrolipoyllysine (R02570, EC 2.3.1.61). Catalysed by 2-oxoglutarate dehydrogenase E2 component (dihydrolipoamide succinyltransferase): BT_0311.
(6) Enzyme N6-(dihydrolipoyl)lysine => Enzyme N6-(lipoyl)lysine. Enzyme N6-(dihydrolipoyl)lysine + NAD+ <=> Enzyme N6-(lipoyl)lysine + NADH + H+ (R07618, EC 1.8.1.4). Catalysed by dihydrolipoyl dehydrogenase: BT_0309, BT_3186.
  Alternative to steps 4-5: 2-Oxoglutarate <=> Succinyl-CoA. 2 Reduced ferredoxin + Succinyl-CoA + CO2 + 2 H+ <=> 2 Oxidized ferredoxin + 2-Oxoglutarate + CoA (R01197, EC 1.2.7.11, 1.2.7.3). Catalysed by 2-oxoglutarate/2-oxoacid ferredoxin oxidoreductase subunit alpha: BT_0331, BT_2836; 2-oxoglutarate/2-oxoacid ferredoxin oxidoreductase subunit beta: BT_0330, BT_2837; 2-oxoglutarate ferredoxin oxidoreductase subunit delta: BT_0333; 2-oxoglutarate ferredoxin oxidoreductase subunit gamma: BT_0329.
(7) Succinyl-CoA <=> Succinate. ATP + Succinate + CoA <=> ADP + Orthophosphate + Succinyl-CoA (R00405, EC 6.2.1.5). Catalysed by succinyl-CoA synthetase alpha subunit: BT_0787; succinyl-CoA synthetase beta subunit: BT_0788.
(8) Succinate <=> Fumarate. Quinone + Succinate <=> Hydroquinone + Fumarate (R02164, EC 1.3.5.1). Catalysed by succinate dehydrogenase flavoprotein subunit: BT_3054; succinate dehydrogenase iron-sulfur subunit: BT_3055; succinate dehydrogenase cytochrome b subunit: BT_3053.
(9) Fumarate <=> (S)-Malate. (S)-Malate <=> Fumarate + H2O (R01082, EC 4.2.1.2). Catalysed by fumarate hydratase, class I: BT_2256.
(10) (S)-Malate <=> Oxaloacetate. (S)-Malate + NAD+ <=> Oxaloacetate + NADH + H+ (R00342, EC 1.1.1.37). Catalysed by malate dehydrogenase: BT_2510, BT_3911.

[Glycine cleavage system (module M00621, complete in this genome)]
(1) Glycine + Lipoylprotein <=> [Protein]-S8-aminomethyldihydrolipoyllysine + CO2 (R03425, EC 1.4.4.2). Catalysed by glycine cleavage system P protein (glycine dehydrogenase): BT_1147.
(2) [Protein]-S8-aminomethyldihydrolipoyllysine + Tetrahydrofolate <=> Dihydrolipoylprotein + 5,10-Methylenetetrahydrofolate + Ammonia (R04125, EC 2.1.2.10). Catalysed by glycine cleavage system T protein (aminomethyltransferase): BT_4584.
(3) Dihydrolipoylprotein => Lipoylprotein. Dihydrolipoylprotein + NAD+ <=> Lipoylprotein + NADH + H+ (R03815, EC 1.8.1.4). Catalysed by dihydrolipoyl dehydrogenase: BT_0309, BT_3186.
(4) From the substrate of step 2: Glycine + Tetrahydrofolate => Ammonia + 5,10-Methylenetetrahydrofolate. Glycine + Tetrahydrofolate + NAD+ <=> 5,10-Methylenetetrahydrofolate + Ammonia + CO2 + NADH + H+ (R01221, EC 1.4.1.27). Catalysed by glycine cleavage system P protein (glycine dehydrogenase): BT_1147; dihydrolipoyl dehydrogenase: BT_0309, BT_3186; glycine cleavage system T protein (aminomethyltransferase): BT_4584; glycine cleavage system H protein: BT_2519.

[Serine biosynthesis, glycerate-3P => serine (module M00020, complete in this genome)]
(1) 3-Phospho-D-glycerate => 3-Phosphonooxypyruvate. 3-Phospho-D-glycerate + NAD+ <=> 3-Phosphonooxypyruvate + NADH + H+ (R01513, EC 1.1.1.95). Catalysed by D-3-phosphoglycerate dehydrogenase / 2-oxoglutarate reductase: BT_1152.
(2) 3-Phosphonooxypyruvate => O-Phospho-L-serine. O-Phospho-L-serine + 2-Oxoglutarate <=> 3-Phosphonooxypyruvate + L-Glutamate (R04173, EC 2.6.1.52). Catalysed by phosphoserine aminotransferase: BT_1153.
(3) O-Phospho-L-serine => L-Serine. O-Phospho-L-serine + H2O <=> L-Serine + Orthophosphate (R00582, EC 3.1.3.3). Catalysed by phosphoserine phosphatase: BT_0832.

[Pyruvate oxidation, pyruvate => acetyl-CoA (module M00307, complete in this genome)]
(1) Pyruvate + Thiamin diphosphate => 2-(alpha-Hydroxyethyl)thiamine diphosphate. Reaction R00014. No gene is listed for this step.
(2) 2-(alpha-Hydroxyethyl)thiamine diphosphate + Enzyme N6-(lipoyl)lysine => [Dihydrolipoyllysine-residue acetyltransferase] S-acetyldihydrolipoyllysine + Thiamin diphosphate. Reaction R03270. No gene is listed for this step.
(3) [Dihydrolipoyllysine-residue acetyltransferase] S-acetyldihydrolipoyllysine => Acetyl-CoA + Enzyme N6-(dihydrolipoyl)lysine. Reaction R02569. No gene is listed for this step.
  Alternative to steps 1-3: Pyruvate => Acetyl-CoA. Pyruvate + CoA + NAD+ <=> Acetyl-CoA + CO2 + NADH + H+ (R00209, EC 1.2.1.104). Catalysed by dihydrolipoyl dehydrogenase: BT_0309, BT_3186. Alternatively: 2 Reduced ferredoxin + Acetyl-CoA + CO2 + 2 H+ <=> 2 Oxidized ferredoxin + Pyruvate + CoA (R01196, EC 1.2.7.1, 1.2.7.11). Catalysed by 2-oxoglutarate/2-oxoacid ferredoxin oxidoreductase subunit alpha: BT_0331, BT_2836; 2-oxoglutarate/2-oxoacid ferredoxin oxidoreductase subunit beta: BT_0330, BT_2837; pyruvate-ferredoxin/flavodoxin oxidoreductase: BT_1747. Alternatively: Pyruvate + CoA + Oxidized flavodoxin <=> Acetyl-CoA + CO2 + Reduced flavodoxin (R10866, EC 1.2.8.1). Catalysed by pyruvate-ferredoxin/flavodoxin oxidoreductase: BT_1747.
(4) Enzyme N6-(dihydrolipoyl)lysine => Enzyme N6-(lipoyl)lysine. Reaction R07618 (BT_0309, BT_3186), as in step 6 of module M00009.

[Cysteine biosynthesis, serine => cysteine (module M00021, complete in this genome)]
(1) L-Serine => O-Acetyl-L-serine. L-Serine + Acetyl-CoA <=> O-Acetyl-L-serine + CoA (R00586, EC 2.3.1.30). Catalysed by serine O-acetyltransferase: BT_0607, BT_2875, BT_3256.
(2) O-Acetyl-L-serine + Hydrogen sulfide => L-Cysteine. O-Acetyl-L-serine + Hydrogen sulfide <=> L-Cysteine + Acetate (R00897, EC 2.5.1.47). Catalysed by cysteine synthase: BT_1852, BT_3080.

[Phosphate acetyltransferase-acetate kinase pathway, acetyl-CoA => acetate (module M00579, complete in this genome)]
(1) Acetyl-CoA <=> Acetyl phosphate. Acetyl-CoA + Orthophosphate <=> CoA + Acetyl phosphate (R00230, EC 2.3.1.8). Catalysed by phosphate acetyltransferase: BT_3692.
(2) Acetyl phosphate <=> Acetate. ATP + Acetate <=> ADP + Acetyl phosphate (R00315, EC 2.7.2.1). Catalysed by acetate kinase: BT_3693.

[CAM (Crassulacean acid metabolism), light (module M00169, complete in this genome)]
(1) (S)-Malate <=> Pyruvate + CO2. (S)-Malate + NADP+ <=> Pyruvate + CO2 + NADPH + H+ (R00216, EC 1.1.1.40). Catalysed by malate dehydrogenase (oxaloacetate-decarboxylating)(NADP+): BT_1969.
(2) Pyruvate => Phosphoenolpyruvate. ATP + Pyruvate + Orthophosphate <=> AMP + Phosphoenolpyruvate + Diphosphate (R00206, EC 2.7.9.1). Catalysed by pyruvate, orthophosphate dikinase: BT_0644.

[Semi-phosphorylative Entner-Doudoroff pathway, gluconate => glycerate-3P (module M00308, partly present)]
(1) D-Gluconic acid => 2-Dehydro-3-deoxy-D-gluconate. Reaction R01538. No gene is listed for this step.
(2) 2-Dehydro-3-deoxy-D-gluconate => 2-Dehydro-3-deoxy-6-phospho-D-gluconate. ATP + 2-Dehydro-3-deoxy-D-gluconate <=> ADP + 2-Dehydro-3-deoxy-6-phospho-D-gluconate (R01541, EC 2.7.1.45). Catalysed by 2-dehydro-3-deoxygluconokinase: BT_0488.
(3) 2-Dehydro-3-deoxy-6-phospho-D-gluconate <=> D-Glyceraldehyde 3-phosphate + Pyruvate (R05605, EC 4.1.2.14). Catalysed by 2-dehydro-3-deoxyphosphogluconate aldolase / (4S)-4-hydroxy-2-oxoglutarate aldolase: BT_0489.
(4) D-Glyceraldehyde 3-phosphate <=> 3-Phospho-D-glyceroyl phosphate. Reaction R01061 (BT_4263), as in step 6 of module M00001.
(5) 3-Phospho-D-glyceroyl phosphate <=> 3-Phospho-D-glycerate. Reaction R01512 (BT_1672), as in step 7 of module M00001.

[Propanoyl-CoA metabolism, propanoyl-CoA => succinyl-CoA (module M00741, partly present)]
(1) Propanoyl-CoA => (S)-Methylmalonyl-CoA. ATP + Propanoyl-CoA + HCO3- <=> ADP + Orthophosphate + (S)-Methylmalonyl-CoA (R01859, EC 6.4.1.3). Catalysed by propionyl-CoA carboxylase beta subunit: BT_1450, BT_1917.
(2) (S)-Methylmalonyl-CoA => (R)-Methylmalonyl-CoA. (R)-Methylmalonyl-CoA <=> (S)-Methylmalonyl-CoA (R02765, EC 5.1.99.1). Catalysed by methylmalonyl-CoA/ethylmalonyl-CoA epimerase: BT_1685.
(3) (R)-Methylmalonyl-CoA <=> Succinyl-CoA (R00833, EC 5.4.99.2). Catalysed by methylmalonyl-CoA mutase: BT_2090, BT_2091.

[Further reactions]
  Acetyl-CoA => Malonyl-CoA. ATP + Acetyl-CoA + HCO3- <=> ADP + Orthophosphate + Malonyl-CoA (R00742, EC 6.4.1.2). Catalysed by acetyl-CoA carboxylase, biotin carboxylase subunit: BT_1449, BT_1915.
  (2S)-Ethylmalonyl-CoA <=> (2R)-Ethylmalonyl-CoA (R09979, EC 5.1.99.1). Catalysed by methylmalonyl-CoA/ethylmalonyl-CoA epimerase: BT_1685.
  D-Erythrose 4-phosphate + Glycerone phosphate => Sedoheptulose 1,7-bisphosphate. Sedoheptulose 1,7-bisphosphate <=> Glycerone phosphate + D-Erythrose 4-phosphate (R01829, EC 4.1.2.13). Catalysed by fructose-bisphosphate aldolase, class II: BT_1691; fructose-bisphosphate aldolase, class I: BT_1106, BT_1659.
  Pyruvate => Oxaloacetate. ATP + Pyruvate + HCO3- <=> ADP + Orthophosphate + Oxaloacetate (R00344, EC 6.4.1.1). Catalysed by pyruvate carboxylase subunit B: BT_1196, BT_1697.
  Hydrogen peroxide => Oxygen. 2 Hydrogen peroxide <=> Oxygen + 2 H2O (R00009, EC 1.11.1.6). Catalysed by catalase: BT_1971.
  Glycine => L-Serine. 5,10-Methylenetetrahydrofolate + Glycine + H2O <=> Tetrahydrofolate + L-Serine (R00945, EC 2.1.2.1). Catalysed by glycine hydroxymethyltransferase: BT_0738.
  Hydroxypyruvate => D-Glycerate. D-Glycerate + NAD+ <=> Hydroxypyruvate + NADH + H+ (R01388, EC 1.1.1.29). Catalysed by glycerate dehydrogenase: BT_1207.
  Acetate => Acetyl-CoA. ATP + Acetate + CoA <=> AMP + Diphosphate + Acetyl-CoA (R00235, EC 6.2.1.1). Catalysed by acetyl-CoA synthetase: BT_3755.
  Formate + Tetrahydrofolate => 10-Formyltetrahydrofolate. Tetrahydrofolate + Formate + ATP <=> ADP + Orthophosphate + 10-Formyltetrahydrofolate (R00943, EC 6.3.4.3). Catalysed by formate--tetrahydrofolate ligase: BT_0737.
  10-Formyltetrahydrofolate => 5,10-Methenyltetrahydrofolate. 5,10-Methenyltetrahydrofolate + H2O <=> 10-Formyltetrahydrofolate + H+ (R01655, EC 3.5.4.9). Catalysed by methylenetetrahydrofolate dehydrogenase (NADP+) / methenyltetrahydrofolate cyclohydrolase: BT_1607; methenyltetrahydrofolate cyclohydrolase: BT_2691.
  5,10-Methenyltetrahydrofolate => 5,10-Methylenetetrahydrofolate. 5,10-Methylenetetrahydrofolate + NADP+ <=> 5,10-Methenyltetrahydrofolate + NADPH (R01220, EC 1.5.1.5). Catalysed by methylenetetrahydrofolate dehydrogenase (NADP+) / methenyltetrahydrofolate cyclohydrolase: BT_1607.
  5,10-Methylenetetrahydrofolate => 5-Methyltetrahydrofolate. 5-Methyltetrahydrofolate + NAD+ <=> 5,10-Methylenetetrahydrofolate + NADH + H+ (R07168, EC 1.5.1.54). Catalysed by methylenetetrahydrofolate reductase (NADH): BT_3821.
  Oxaloacetate => Phosphoenolpyruvate. ATP + Oxaloacetate <=> ADP + Phosphoenolpyruvate + CO2 (R00341, EC 4.1.1.49). Catalysed by phosphoenolpyruvate carboxykinase (ATP): BT_2790.
  D-Ribose 5-phosphate <=> 5-Phospho-alpha-D-ribose 1-diphosphate. ATP + D-Ribose 5-phosphate <=> AMP + 5-Phospho-alpha-D-ribose 1-diphosphate (R01049, EC 2.7.6.1). Catalysed by ribose-phosphate pyrophosphokinase: BT_0748.
  (Z)-But-2-ene-1,2,3-tricarboxylate <=> (2S,3R)-3-Hydroxybutane-1,2,3-tricarboxylate. (2S,3R)-3-Hydroxybutane-1,2,3-tricarboxylate <=> (Z)-But-2-ene-1,2,3-tricarboxylate + H2O (R04425, EC 4.2.1.99). Catalysed by aconitate hydratase A / 2-methylisocitrate dehydratase: BT_2072.
  2-Oxoglutarate => Succinyl-CoA. 2-Oxoglutarate + CoA + NAD+ <=> Succinyl-CoA + CO2 + NADH + H+ (R08549, EC 1.2.1.105). Catalysed by dihydrolipoyl dehydrogenase: BT_0309, BT_3186; 2-oxoglutarate dehydrogenase E2 component (dihydrolipoamide succinyltransferase): BT_0311.
  alpha-D-Glucose 6-phosphate <=> beta-D-Fructose 6-phosphate (R02740, EC 5.3.1.9). Catalysed by glucose-6-phosphate isomerase: BT_2124.
  L-Serine => Ammonia + Pyruvate. L-Serine <=> Pyruvate + Ammonia (R00220, EC 4.3.1.17). Catalysed by L-serine dehydratase: BT_4678.

[Modules complete in this genome]
  Serine biosynthesis, glycerate-3P => serine (M00020)
  Cysteine biosynthesis, serine => cysteine (M00021)
  Citrate cycle, first carbon oxidation, oxaloacetate => 2-oxoglutarate (M00010)
  Citrate cycle, second carbon oxidation, 2-oxoglutarate => oxaloacetate (M00011)
  Glycolysis, core module involving three-carbon compounds (M00002)
  Pentose phosphate pathway (Pentose phosphate cycle) (M00004)
  PRPP biosynthesis, ribose-5P => PRPP (M00005)
  Pentose phosphate pathway, oxidative phase, glucose-6P => ribulose-5P (M00006)
  Glycolysis (Embden-Meyerhof pathway), glucose => pyruvate (M00001)
  Pentose phosphate pathway, non-oxidative phase, fructose-6P => ribose-5P (M00007)
  Citrate cycle (TCA cycle, Krebs cycle) (M00009)
  Glycine cleavage system (M00621)
  Phosphate acetyltransferase-acetate kinase pathway, acetyl-CoA => acetate (M00579)
  Pyruvate oxidation, pyruvate => acetyl-CoA (M00307)
  CAM (Crassulacean acid metabolism), light (M00169)
